AGORA2 Staphylococcus aureus subsp aureus T0131: Starch and sucrose metabolism
Organism: Staphylococcus aureus subsp aureus T0131
5 reactions and 4 genes.

1. beta-fructofuranosidase (FFSD), EC 3.2.1.26
   H2O + Sucrose 6-phosphate => D-Fructose + D-Glucose 6-phosphate  (cytosol)

2. Alpha-Glucosidase (MALT), EC 3.2.1.20
   H2O + Maltose => 2 D-glucose  (cytosol)
   Genes: SAT0131_RS07845

3. maltose-6-phosphate hydrolase (MALT6PH), EC 3.2.1.122
   H2O + Maltose 6-phosphate => D-Glucose 6-phosphate + D-glucose  (cytosol)

4. maltose O-acetyltransferase (MALTATr), EC 2.3.1.79
   Acetyl-CoA + Maltose <=> Acetyl-maltose + CoA  (cytosol)
   Genes: SAT0131_RS13795 or SAT0131_RS00680

5. trehalose-6-phosphate hydrolase (TRE6PH), EC 3.2.1.93
   H2O + alpha,alpha-Trehalose 6-phosphate => D-Glucose 6-phosphate + D-glucose  (cytosol)
   Genes: SAT0131_RS02445